Anaplerotic Reactions in an organism or community that the file does not name
Subsystem of ModelinRefCondition_oaa_c (bgoli/cbmpy-dev), a genome-scale metabolic model of an organism or community that the file does not name. It holds 3 reactions.
The model file names no subsystems; reactions are grouped by the subsystem or pathway that their identifiers have in BiGG, VMH, KEGG or MetaCyc, so a group may be only a fragment of its pathway.

1. phosphoenolpyruvate carboxylase (PPC), EC 4.1.1.31
   CO2 + H2O + Phosphoenolpyruvate => H+ + Phosphate + Oxaloacetate  (cytosol)

2. inorganic diphosphatase (PPA), EC 3.6.1.1
   H2O + Diphosphate => H+ + 2 Phosphate  (cytosol)

3. malic enzyme (NAD) (ME1), EC 1.1.1.38, 1.1.1.39
   NADP+ + L-Malate => CO2 + NADPH + Pyruvate  (cytosol)